P. vulgatus H1 (complicatedZ/CGP): Glycine, serine and threonine metabolism
Organism: an organism or community that the file does not name
23 reactions and 23 genes.
The model file names no subsystems; reactions are grouped by the subsystem or pathway that their identifiers have in BiGG, VMH, KEGG or MetaCyc, so a group may be only a fragment of its pathway.

- ATP + L-Aspartate <=> ADP + 4-Phospho-L-aspartate in the cytosol. ATP:L-aspartate 4-phosphotransferase (EC 2.7.2.4), encoded by LICJLMOO_02964 or LICJLMOO_03340 or LICJLMOO_02816.
- NADPH + H+ + 4-Phospho-L-aspartate => NADP + Phosphate + L-Aspartate4-semialdehyde in the cytosol. L-Aspartate-4-semialdehyde:NADP+ oxidoreductase (phosphorylating) (EC 1.2.1.11), encoded by LICJLMOO_03011.
- NAD + L-Homoserine <=> NADH + H+ + L-Aspartate4-semialdehyde in the cytosol. L-Homoserine:NAD+ oxidoreductase (EC 1.1.1.3), encoded by LICJLMOO_03340.
- NADP + L-Homoserine <=> NADPH + H+ + L-Aspartate4-semialdehyde in the cytosol. L-Homoserine:NADP+ oxidoreductase (EC 1.1.1.3), encoded by LICJLMOO_03340.
- ATP + Glycerate => ADP + H+ + 3-Phosphoglycerate in the cytosol. ATP:(R)-glycerate 3-phosphotransferase (EC 2.7.1.31), encoded by LICJLMOO_03158.
- NAD + 3-Phosphoglycerate <=> NADH + H+ + 3-Phosphonooxypyruvate in the cytosol. 3-Phospho-D-glycerate:NAD+ 2-oxidoreductase (EC 1.1.1.95), encoded by LICJLMOO_02798.
- 2-Oxoglutarate + phosphoserine <=> L-Glutamate + 3-Phosphonooxypyruvate in the cytosol. 3-Phosphoserine:2-oxoglutarate aminotransferase (EC 2.6.1.52), encoded by LICJLMOO_02797.
- NADP + Glycerate <=> NADPH + H+ + Hydroxypyruvate in the cytosol. D-Glycerate:NADP+ 2-oxidoreductase (EC 1.1.1.79, 1.1.1.81), encoded by LICJLMOO_01119.
- NAD + Glycerate <=> NADH + H+ + Hydroxypyruvate in the cytosol. D-Glycerate:NAD+ 2-oxidoreductase (EC 1.1.1.26, 1.1.1.29, 1.1.1.81), encoded by LICJLMOO_01119.
- H2O + phosphoserine => Phosphate + L-Serine in the cytosol. O-phospho-L-serine phosphohydrolase (EC 3.1.3.3), encoded by LICJLMOO_03502.
- L-Serine => NH3 + Pyruvate in the cytosol. L-serine ammonia-lyase (EC 4.2.1.13, 4.3.1.17, 4.3.1.19), encoded by LICJLMOO_02929 or (LICJLMOO_03701 and LICJLMOO_03701).
- H2O + Glycine + 5-10-Methylenetetrahydrofolate <=> L-Serine + Tetrahydrofolate in the cytosol. 5,10-Methylenetetrahydrofolate:glycine hydroxymethyltransferase (EC 2.1.2.1), encoded by LICJLMOO_01980.
- L-Serine + Indoleglycerol phosphate => H2O + L-Tryptophan + Glyceraldehyde3-phosphate in the cytosol. L-serine hydro-lyase [adding 1-C-(indol-3-yl)glycerol 3-phosphate; L-tryptophan and glyceraldehyde-3-phosphate-forming] (EC 4.2.1.20), encoded by LICJLMOO_00133 and LICJLMOO_00127.
- Tetrahydrofolate + S-Aminomethyldihydrolipoylprotein => NH3 + 5-10-Methylenetetrahydrofolate + Dihydrolipolprotein in the cytosol. S-aminomethyldihydrolipoylprotein:(6S)-tetrahydrofolate aminomethyltransferase (ammonia-forming) (EC 2.1.2.10), encoded by LICJLMOO_00746 and LICJLMOO_03032.
- NAD + Dihydrolipolprotein <=> NADH + H+ + Lipoylprotein in the cytosol. dihydrolipoylprotein:NAD+ oxidoreductase (EC 1.8.1.4), encoded by LICJLMOO_02658.
- Glycine + H+ + Lipoylprotein => CO2 + S-Aminomethyldihydrolipoylprotein in the cytosol. glycine:lipoylprotein oxidoreductase (decarboxylating and acceptor-aminomethylating) (EC 1.4.4.2), encoded by LICJLMOO_00513.
- H2O + O-Phospho-L-homoserine => Phosphate + L-Threonine in the cytosol. O-phospho-L-homoserine phosphate-lyase (adding water;L-threonine-forming) (EC 4.2.3.1, 4.2.99.2), encoded by LICJLMOO_03338.
- L-Threonine => NH3 + 2-Oxobutyrate in the cytosol. L-threonine ammonia-lyase (2-oxobutanoate-forming) (EC 4.3.1.19), encoded by LICJLMOO_02929.
- NAD + L-Threonine <=> NADH + H+ + L-2-Amino-acetoacetate in the cytosol. L-Threonine:NAD+ oxidoreductase (EC 1.1.1.103), encoded by LICJLMOO_00873.
- L-Threonine <=> Glycine + Acetaldehyde in the cytosol. L-threonine acetaldehyde-lyase (glycine-forming) (EC 4.1.2.5), encoded by LICJLMOO_03364.
- L-Allothreonine <=> Glycine + Acetaldehyde in the cytosol. L-Allothreonine acetaldehyde-lyase (EC 4.1.2.48, 4.1.2.49, 4.1.2.5), encoded by LICJLMOO_03364.
- Acetyl-CoA + Glycine => CoA + L-2-Amino-acetoacetate in the cytosol. Acetyl-CoA:glycine C-acetyltransferase (EC 2.3.1.29), encoded by LICJLMOO_00874.
- NAD + Choline <=> NADH + H+ + Betaine aldehyde in the cytosol. choline dehydrogenase (EC 1.1.1.1), encoded by LICJLMOO_00272.

Genes: LICJLMOO_02929, LICJLMOO_03701, LICJLMOO_02658, LICJLMOO_02964, LICJLMOO_03340, LICJLMOO_02816, LICJLMOO_03158, LICJLMOO_01980, LICJLMOO_03011, LICJLMOO_01119, LICJLMOO_03502, LICJLMOO_03338, LICJLMOO_00513, LICJLMOO_02798, LICJLMOO_00746, LICJLMOO_03032, LICJLMOO_00873, LICJLMOO_03364, LICJLMOO_00272, LICJLMOO_00133, LICJLMOO_00127, LICJLMOO_00874, LICJLMOO_02797